Organism: Escherichia coli (strain 55989 / EAEC)
Category: Metabolite Pathway / Metabolic
Propagated by homology from SMP0631137

Summary:
Phospholipids are membrane components in E. coli. The major phospholipids of E. coli are phosphatidylethanolamine, phosphatidylglycerol, and cardiolipin. All phospholipids contain sn-glycerol-3-phosphate esterified with fatty acids at the sn-1 and sn-2 positions. The reaction starts from a glycerone phosphate (dihydroxyacetone phosphate) produced in glycolysis. The glycerone phosphate is transformed into an sn-glycerol 3-phosphate (glycerol 3 phosphate) by NADPH-driven glycerol-3-phosphate dehydrogenase. sn-Glycerol 3-phosphate is transformed to a 1-acyl-sn-glycerol 3-phosphate (lysophosphatidic acid). This can be achieved by an sn-glycerol-3-phosphate acyltransferase that interacts either with a long-chain acyl-CoA or with an acyl-[acp]. The 1-acyl-sn-glycerol 3-phosphate is transformed into a 1,2-diacyl-sn-glycerol 3-phosphate (phosphatidic acid) through a 1-acylglycerol-3-phosphate O-acyltransferase. This compound is then converted into a CPD-diacylglycerol through a CTP phosphatidate cytididyltransferase. CPD-diacylglycerol can be transformed either into an L-1-phosphatidylserine or an L-1-phosphatidylglycerol-phosphate through a phosphatidylserine synthase or a phosphatidylglycerophosphate synthase, respectively. The L-1-phosphatidylserine transforms into L-1-phosphatidylethanolamine through a phosphatidylserine decarboxylase. On the other hand, L-1-phosphatidylglycerol-phosphate gets transformed into an L-1-phosphatidyl-glycerol through a phosphatidylglycerophosphatase. These 2 products combine to produce a cardiolipin and an ethanolamine. The L-1 phosphatidyl-glycerol can also interact with cardiolipin synthase resulting in a glycerol and a cardiolipin.

References:
PMID 19165319

Pathway: Cardiolipin Biosynthesis CL(17:0/19:0/17:0/19:0) (SMP0669673)